pyruvate fermentation to butanol I in an organism that the file does not name
Subsystem of halo_metacycmodel_100 (Halo-GEM), a genome-scale metabolic model of an organism that the file does not name. It holds 4 reactions and 6 genes.

reaction | equation | compartment | EC | gene rule | PMID
ENZRXN-201-RXN: butanal reductase;butanal reducatase;butanol dehydrogenase | butan-1-ol + NADP+ <=> butan-1-al + NADPH + H+ | system | 1.1.1.2 | TD01GL000777 | -
ACETYL-COA-ACETYLTRANSFER-RXN: acetyl-CoA C-acetyltransferase;acetoacetyl-CoA thiolase;acetyl-CoA acetyltransferase;acetoacetyl-CoA beta-ketothiolase | 2 acetyl-CoA <=> acetoacetyl-CoA + CoA | system | 2.3.1.9 | TD01GL000367 or TD01GL001300 or TD01GL001318 | -
RXN-11662: (S)-3-hydroxybutyryl-CoA dehydrogenase;hydroxybutyryl-coA dehydrogenase;(S)-3-hydroxybutanoyl-CoA dehydrogeanse | NAD+ + (S)-3-hydroxybutanoyl-CoA <=> acetoacetyl-CoA + NADH + H+ | system | 1.1.1.35 | TD01GL000991 | -
RXN-11667: crotonyl-CoA hydratase;(S)-3-hydroxybutanoyl-CoA hydratase;crotonase;(S)-3-hydroxybutanoyl-CoA hydro-lyase (crotonoyl-CoA-forming);3-hydroxybutyryl-CoA dehydratase | (S)-3-hydroxybutanoyl-CoA <=> crotonyl-CoA + H2O | system | 4.2.1.150 | TD01GL000992 | -